One subsystem of AGORA2 Streptococcus mutans NCTC 11060, a genome-scale metabolic model of Streptococcus mutans NCTC 11060, version 2.01: 6 reactions and 8 genes.

reaction | equation | compartment | EC | gene rule | PMID
Pyridoxine biosynthesis glutamine amidotransferase | Glyceraldehyde 3-phosphate + L-glutamine + D-ribulose 5-phosphate(2-) => L-glutamate + 3 H2O + H+ + phosphate + Pyridoxal 5-phosphate | cytosol | 2.4.2.- | - | -
O-Phospho-4-hydroxy-L-threonine:2-oxoglutarate aminotransferase | L-glutamate + 2-Oxo-3-hydroxy-4-phosphobutanoate <=> 2-Oxoglutarate + O-Phospho-4-hydroxy-L-threonine | cytosol | 2.6.1.52 | 1257042.3.1476.peg | -
4-Hydroxy-L-threonine synthase | H2O + O-Phospho-4-hydroxy-L-threonine => 4-Hydroxy-L-threonine + phosphate | cytosol | 4.2.3.1 | thrC [WP_002269369.1] or D821_RS09235 | -
Pyridoxamine Kinase | ATP + Pyridoxamine => ADP + H+ + Pyridoxamine 5-phosphate | cytosol | 2.7.1.35 | D821_RS05395 or (WP_002262830.1 or D821_RS05350) | -
Pyridoxal Kinase | ATP + Pyridoxal => ADP + H+ + Pyridoxal 5-phosphate | cytosol | 2.7.1.35 | 1257042.3.70_12.peg or 1257042.3.833_11.peg | -
Pyridoxine Kinase | ATP + Pyridoxine => ADP + H+ + Pyridoxine 5-phosphate | cytosol | 2.7.1.35 | D821_RS05395 or (D821_RS05350 or WP_002262830.1) | -

Subsystem: Vitamin B6 metabolism